Cardiolipin Biosynthesis CL(22:5(7Z,10Z,13Z,16Z,19Z)/18:4(6Z,9Z,12Z,15Z)/22:5(4Z,7Z,10Z,13Z,16Z)/16:0) (SMP0244981)

Organism: Homo sapiens
Category: Metabolite Pathway / Metabolic

Description
Cardiolipin (CL) is an important component of the inner mitochondrial membrane where it constitutes about 20% of the total lipid composition. It is essential for the optimal function of numerous enzymes that are involved in mitochondrial energy metabolism (Wikipedia). Cardiolipin biosynthesis occurs mainly in the mitochondria, but there also exists an alternative synthesis route for CDP-diacylglycerol that takes place in the endoplasmic reticulum. This second route may supplement this pathway. All membrane-localized enzymes are coloured dark green in the image. First, dihydroxyacetone phosphate (or glycerone phosphate) from glycolysis is used by the cytosolic enzyme glycerol-3-phosphate dehydrogenase [NAD(+)] to synthesize sn-glycerol 3-phosphate. Second, the mitochondrial outer membrane enzyme glycerol-3-phosphate acyltransferase esterifies an acyl-group to the sn-1 position of sn-glycerol 3-phosphate to form 1-acyl-sn-glycerol 3-phosphate (lysophosphatidic acid or LPA). Third, the enzyme 1-acyl-sn-glycerol-3-phosphate acyltransferase converts LPA into phosphatidic acid (PA or 1,2-diacyl-sn-glycerol 3-phosphate) by esterifying an acyl-group to the sn-2 position of the glycerol backbone. PA is then transferred to the inner mitochondrial membrane to continue cardiolipin synthesis. Fourth, magnesium-dependent phosphatidate cytidylyltransferase catalyzes the conversion of PA into CDP-diacylglycerol. Fifth, CDP-diacylglycerol--glycerol-3-phosphate 3-phosphatidyltransferase synthesizes phosphatidylglycerophosphate (PGP). Sixth, phosphatidylglycerophosphatase and protein-tyrosine phosphatase dephosphorylates PGP to form phosphatidylglycerol (PG). Last, cardiolipin synthase catalyzes the synthesis of cardiolipin by transferring a phosphatidyl group from a second CDP-diacylglycerol to PG. It requires a divalent metal cation cofactor.

Reactions among these elements
1. Dihydroxyacetone phosphate + NADH => Glycerol 3-phosphate + NAD; enzyme: Glycerol-3-phosphate dehydrogenase [NAD(+)], cytoplasmic (GPD1)
2. Clupanodonoyl-CoA + Glycerol 3-phosphate => Coenzyme A + LysoPA(22:5(7Z,10Z,13Z,16Z,19Z)/0:0); enzyme: Glycerol-3-phosphate acyltransferase (GPAM)

Proteins
Glycerol-3-phosphate dehydrogenase [NAD(+)], cytoplasmic (GPD1, P21695); 1-Acyl-sn-glycerol-3-phosphate acyltransferase epsilon (AGPAT5, Q9NUQ2); Phosphatidate cytidylyltransferase 2 (CDS2, O95674); CDP-diacylglycerol--glycerol-3-phosphate 3-phosphatidyltransferase, mitochondrial (PGS1, Q32NB8); Phosphatidylglycerophosphatase and protein-tyrosine phosphatase 1 (PTPMT1, Q8WUK0); Cardiolipin synthase (CRLS1, Q9UJA2); Glycerol-3-phosphate acyltransferase

Genes in the diagram
GPAM

Metabolites
CDP-DG(22:5(4Z,7Z,10Z,13Z,16Z)/16:0); Clupanodonoyl-CoA; Coenzyme A; Cytidine monophosphate; Cytidine triphosphate; Dihydroxyacetone phosphate; Glycerol 3-phosphate; Hydrogen Ion; LysoPA(22:5(7Z,10Z,13Z,16Z,19Z)/0:0); NAD; NADH; PA(22:5(7Z,10Z,13Z,16Z,19Z)/18:4(6Z,9Z,12Z,15Z)); PG(16:0/16:0); Phosphate; Pyrophosphate; Stearidonoyl-CoA; Water

References
PMID 16678169, PMID 21173190, PMID 22409430, PMID 18238778, PMID 24549054, PMID 7772607, PMID 14702039, PMID 17974005